Phosphonate and phosphinate metabolism in Pseudomonas putida KT2440
Subsystem of P.put_malonate (SBGlab/introduccion_a_FLYCOP), a genome-scale metabolic model of Pseudomonas putida KT2440. It holds 4 reactions and 3 genes.
The model file names no subsystems; reactions are grouped by the subsystem or pathway that their identifiers have in BiGG, VMH, KEGG or MetaCyc, so a group may be only a fragment of its pathway.

reaction | equation | compartment | EC | gene rule | PMID
2 aminoethylphosphonate pyruvate transaminase | 2-Aminoethylphosphonate + Pyruvate <-> L-Alanine + Phosphonoacetaldehyde | cytosol | - | PP_2209 | -
Phosphonoaldehyde dehydrogenase   NADH | O2 + NADH + Phosphonoacetaldehyde <-> H2O + NAD+ + Phosphonoacetate | cytosol | - | - | -
Phosphonoacetate hydrolase | H2O + Phosphonoacetate -> Acetate + Phosphate | cytosol | - | PP_0686 | -
Phosphonoacetaldehyde hydrolase | H2O + Phosphonoacetaldehyde -> Acetaldehyde + Phosphate | cytosol | - | PP_2208 | -